Pyrimidine synthesis in Scardovia inopinata F0304
Subsystem of AGORA 1.03 Scardovia inopinata F0304, a genome-scale metabolic model of Scardovia inopinata F0304. It holds 12 reactions and 16 genes.

1. Carbamoyl-Phosphate Synthase (Glutamine-Hydrolysing) (CBPS), EC 6.3.5.5
   2 ATP + L-glutamine + Water + Bicarbonate → 2 ADP + Carbamoyl phosphate + L-glutamate(1-) + 2 proton + hydrogenphosphate  (cytosol)
   Genes: 641146.3.peg.853 or 641146.3.peg.854

2. aspartate carbamoyltransferase (ASPCT), EC 2.1.3.2
   L-aspartate(1-) + Carbamoyl phosphate → N-Carbamoyl-L-aspartate + proton + hydrogenphosphate  (cytosol)
   Genes: 641146.3.peg.760

3. Dihydroorotase (DHORTS), EC 3.5.2.3
   (S)-dihydroorotate + Water ⇌ N-Carbamoyl-L-aspartate + proton  (cytosol)
   Genes: 641146.3.peg.762

4. CTP Synthase (Glutamine) (CTPS2), EC 6.3.4.2
   ATP + L-glutamine + Water + UTP → ADP + CTP + L-glutamate(1-) + 2 proton + hydrogenphosphate  (cytosol)
   Genes: 641146.3.peg.713

5. dihydoorotic acid dehydrogenase (quinone8) (DHORD2)
   (S)-dihydroorotate + Ubiquinone-8 → Orotate + Ubiquinol-8  (cytosol)
   Genes: 641146.3.peg.764 or 641146.3.peg.765

6. Orotidine-5-phosphate pyrophosphate phosphoribosyltransferase (OROTPT)
   Orotate + 5-Phospho-alpha-D-ribose 1-diphosphate → Orotidine 5-phosphate + Diphosphate  (cytosol)
   Genes: 641146.3.peg.766

7. Orotidine-5-Phosphate Decarboxylase (OMPDC), EC 4.1.1.23
   proton + Orotidine 5-phosphate → carbon dioxide + UMP  (cytosol)
   Genes: 641146.3.peg.391 or 641146.3.peg.763

8. dihydroorotic acid (menaquinone-8) (DHORD5)
   (S)-dihydroorotate + Menaquinone 8 → Menaquinol 8 + Orotate  (cytosol)
   Genes: 641146.3.peg.764 or 641146.3.peg.765

9. Fumarate dependent DHORD (DHORDfum), EC 1.3.98.1
   (S)-dihydroorotate + Fumarate → Orotate + Succinate  (cytosol)
   Genes: 641146.3.peg.1307

10. thymidine kinase GTPThymidine (TMDK2)
   GTP + Thymidine → dTMP + GDP + proton  (cytosol)

11. Uridine Kinase (ATP:Uridine) (URIK1), EC 2.7.1.213, 2.7.1.48
   ATP + Uridine → ADP + proton + UMP  (cytosol)

12. yUMP synthetase (YUMPS)
   alpha-D-Ribose 5-phosphate + uracil ⇌ Water + Pseudouridine 5-phosphate  (cytosol)
   Genes: (g.2728.peg.477 and g.2728.peg.699) or (unknown gene and g.2728.peg.1163 and unknown genes and g.2728.peg.1270 and g.2728.peg.44)

Genes: 641146.3.peg.760, 641146.3.peg.853, 641146.3.peg.854, 641146.3.peg.713, 641146.3.peg.764, 641146.3.peg.765, 641146.3.peg.1307, 641146.3.peg.762, 641146.3.peg.391, 641146.3.peg.763, 641146.3.peg.766, g.2728.peg.477, g.2728.peg.699, g.2728.peg.1163, g.2728.peg.1270, g.2728.peg.44